coenzyme M biosynthesis II in an organism or community that the file does not name
Subsystem of L_lactis_3A (DriesClose/Validation-PaRMMoSaHN), a genome-scale metabolic model of an organism or community that the file does not name. It holds 7 reactions and 3 genes.

- 2-Oxoglutarate + L-Aspartate <=> L-Glutamate + Oxaloacetate in the cytosol. L-Aspartate:2-oxoglutarate aminotransferase (EC 2.6.1.1), encoded by EABAIN_00200 or EABAIN_00975 or EABAIN_10010.
- 2-Oxoglutarate + L-Phenylalanine <=> L-Glutamate + Phenylpyruvate in the cytosol. L-Phenylalanine:2-oxoglutarate aminotransferase (EC 2.6.1.1, 2.6.1.57, 2.6.1.27), encoded by EABAIN_00200 or EABAIN_00975 or EABAIN_10010.
- 2-Oxoglutarate + L-Tyrosine <=> L-Glutamate + p-hydroxyphenylpyruvate in the cytosol. L-Tyrosine:2-oxoglutarate aminotransferase (EC 2.6.1.1), encoded by EABAIN_00200 or EABAIN_00975 or EABAIN_10010.
- 2-Oxoglutarate + L-Cysteine <=> L-Glutamate + Mercaptopyruvate in the cytosol. L-Cysteine:2-oxoglutarate aminotransferase (EC 2.6.1.1), encoded by EABAIN_00200 or EABAIN_00975 or EABAIN_10010.
- 2-Oxoglutarate + L-Cysteate <=> L-Glutamate + 3-Sulfopyruvate in the cytosol. L-Cysteate:2-oxoglutarate aminotransferase (EC 2.6.1.1), encoded by EABAIN_00200 or EABAIN_00975 or EABAIN_10010.
- 2-Oxoglutarate + 3-Sulfinoalanine <=> L-Glutamate + 3-Sulfinopyruvate in the cytosol. 3-Sulfino-L-alanine:2-oxoglutarate aminotransferase (EC 2.6.1.1), encoded by EABAIN_00200 or EABAIN_00975 or EABAIN_10010.
- 2-Oxoglutarate + (2S,4R)-2-amino-4-hydroxypentanedioate <=> L-Glutamate + (2R)-2-hydroxy-4-oxopentanedioate in the cytosol. L-erythro-4-Hydroxyglutamate:2-oxoglutarate aminotransferase (EC 2.6.1.1), encoded by EABAIN_00200 or EABAIN_00975 or EABAIN_10010.